Lactococcus_lactis_subsp._lactis_Il1403_SEED_model (yw595/SEED): Ubiquinone and other terpenoid-quinone biosynthesis
Organism: Lactococcus lactis subsp. lactis Il1403
5 reactions and 4 genes.
The model file names no subsystems; reactions are grouped by the subsystem or pathway that their identifiers have in BiGG, VMH, KEGG or MetaCyc, so a group may be only a fragment of its pathway.

1. L-Tyrosine:2-oxoglutarate aminotransferase (rxn00527_2), EC 2.6.1.1, 2.6.1.9
   2-Oxoglutarate + L-Tyrosine <-> L-Glutamate + p-hydroxyphenylpyruvate  (cytosol)
   Genes: peg.62

2. 4-hydroxyphenyllactate:NAD+ oxidoreductase (rxn02392_2), EC 1.1.1.222
   NAD + HPL <-> NADH + H+ + p-hydroxyphenylpyruvate  (cytosol)
   Genes: unknown gene

3. O-succinylbenzoate-CoA synthase (rxn02832_2), EC 4.2.1.-
   SHCHC -> H2O + Succinylbenzoate  (cytosol)
   Genes: peg.746

4. O-Succinylbenzoate:CoA ligase (AMP-forming) (rxn02831_2), EC 6.2.1.26
   ATP + CoA + H+ + Succinylbenzoate -> PPi + AMP + Succinylbenzoyl-CoA  (cytosol)
   Genes: peg.747

5. Chorismate hydroxymutase (rxn01258_2), EC 5.4.4.2
   Chorismate <-> Isochorismate  (cytosol)
   Genes: peg.751